Skeletal Muscle ['T1(81446)'] (ACabbia/tissueModels-distance): Fatty Acid Metabolism
Organism: an organism or community that the file does not name
19 reactions and 9 genes.
The model file names no subsystems; reactions are grouped by the subsystem or pathway that their identifiers have in BiGG, VMH, KEGG or MetaCyc, so a group may be only a fragment of its pathway.

1. acyl-CoA oxidase (hexadecanoyl-CoA), peroxisomal (ACOAO7p)
   dioxygen + palmitoyl-CoA(4-) -> hydrogen peroxide + (E)-hexadec-2-enoyl-CoA(4-)  (peroxisome)
   Genes: HGNC:119

2. aldehyde dehydrogenase (pristanal, NAD) (ALDD21)
   water + NAD(1-) + Pristanal c -> 2 proton + NADH(2-) + pristanic acid  (cytoplasm)
   Genes: HGNC:403

3. carnitine dimethyl nonanoyl transferase, revsible, peroxisomal (CSNAT2x)
   (R)-carnitine + 4,8 dimethylnonanoyl-CoA <-> coenzyme A(4-) + O-(4,8-dimethylnonanoyl)carnitine  (peroxisome)
   Genes: HGNC:2342 or HGNC:2366

4. acetyl-CoA C-acetyltransferase (octanoyl-CoA), peroxisomal (ACACT4p), EC 2.3.1.16, 2.3.1.9
   3-oxodecanoyl-CoA + coenzyme A(4-) -> acetyl-CoA(4-) + octanoyl-CoA(4-)  (peroxisome)
   Genes: HGNC:82

5. carnitine O-acetyltransferase, reverse direction, peroxisomal (CSNATp), EC 2.3.1.7
   acetyl-CoA(4-) + (R)-carnitine <-> O-acetyl-L-carnitine + coenzyme A(4-)  (peroxisome)
   Genes: HGNC:2342

6. acetyl-CoA C-acyltransferase (decanoyl-CoA), peroxisomal (ACACT5p), EC 2.3.1.9
   3-oxolauroyl-CoA + coenzyme A(4-) -> acetyl-CoA(4-) + decanoyl-CoA(4-)  (peroxisome)
   Genes: HGNC:82

7. acetyl-CoA C-acetyltransferase (dodecanoyl), peroxisomal (ACACT6p), EC 2.3.1.16, 2.3.1.9
   3-oxotetradecanoyl-CoA + coenzyme A(4-) -> acetyl-CoA(4-) + lauroyl-CoA(4-)  (peroxisome)
   Genes: HGNC:82

8. acetyl-CoA acyltransferase (tetradecanoyl-CoA), peroxisomal (ACACT7p), EC 2.3.1.155, 2.3.1.16, 2.3.1.9
   3-oxopalmitoyl-CoA(4-) + coenzyme A(4-) -> acetyl-CoA(4-) + myristoyl-CoA(4-)  (peroxisome)
   Genes: HGNC:82

9. carnitine O-acetyltransferase, endolasmic reticulum (CSNATer), EC 2.3.1.7
   acetyl-CoA(4-) + (R)-carnitine <-> O-acetyl-L-carnitine + coenzyme A(4-)  (endoplasmic reticulum)
   Genes: HGNC:2342

10. carnitine O-aceyltransferase, mitochondrial (CSNATm), EC 2.3.1.7
   O-acetyl-L-carnitine + coenzyme A(4-) <-> acetyl-CoA(4-) + (R)-carnitine  (mitochondrion)
   Genes: HGNC:2342

11. dodecenoyl-Coenzyme A delta isomerase (DCIm)
   trans-dodec-2-enoyl-CoA(4-) <-> cis-dodec-3-enoyl-CoA(4-)  (mitochondrion)
   Genes: HGNC:14601 or HGNC:2703

12. formyl coa hydrolase (FCOAH), EC 3.1.2.10
   formyl-CoA(4-) + water -> coenzyme A(4-) + formate + proton  (cytoplasm)

13. fatty-acid--CoA ligase (hexanoate, n-C6:0) (FACOAL60i)
   ATP(4-) + coenzyme A(4-) + hexanoate -> AMP(2-) + hexanoyl-CoA(4-) + diphosphate(3-)  (cytoplasm)

14. 2-hydroxyphytanoyl-CoA lyase (HPCLx), EC 4.1.2
   2-hydroxyphytanoyl-CoA(4-) -> formyl-CoA(4-) + Pristanal c  (peroxisome)

15. Malonyl-CoA Decarboxylase cytoplasmic (MCD), EC 4.1.1.9
   proton + malonyl-CoA(5-) -> acetyl-CoA(4-) + carbon dioxide  (cytoplasm)
   Genes: HGNC:7150

16. Malonyl-CoA Decarboxylase, mitochondrial (MCDm), EC 4.1.1.9
   proton + malonyl-CoA(5-) -> acetyl-CoA(4-) + carbon dioxide  (mitochondrion)
   Genes: HGNC:7150

17. Malonyl-CoA Decarboxylase peroxisomal (MCDp), EC 4.1.1.9
   proton + malonyl-CoA(5-) -> acetyl-CoA(4-) + carbon dioxide  (peroxisome)
   Genes: HGNC:7150

18. peroxisomal acyl-CoA thioesterase (PTE3x)
   water + pristanoyl-CoA -> coenzyme A(4-) + proton + pristanic acid  (peroxisome)
   Genes: HGNC:18431

19. peroxisomal acyl-CoA thioesterase (PTE4x)
   water + phytanoyl-CoA(4-) -> coenzyme A(4-) + proton + phytanate  (peroxisome)
   Genes: HGNC:18431